One subsystem of Model Exported from COBRA Toolbox (emilpaulitz/PCM), a genome-scale metabolic model of Arabidopsis thaliana: 45 reactions and 44 genes.

1. N6-(1,2-dicarboxyethyl)AMP AMP-lyase (fumarate-forming), EC 4.3.2.2
   adenylo-succinate → Adenosine 5-monophosphate + Fumarate  (chloroplast)
   Rhea 16853, 16854; KEGG R01083; MetaNetX MNXR190613

2. ATP:AMP phosphotransferase, EC 2.7.4.3
   Adenosine 5-triphosphate + Adenosine 5-monophosphate ⇌ 2 Adenosine 5-diphosphate  (chloroplast)
   Genes: LOC125218268
   Rhea 12973, 12974; KEGG R00127; MetaNetX MNXR95450

3. ATP:IDP phosphotransferase, EC 2.7.4.6
   Adenosine 5-triphosphate + H+, proton + IDP ⇌ Adenosine 5-diphosphate + ITP  (chloroplast)
   Genes: LOC125211145 or LOC125216662
   Rhea 30347, 30348; KEGG R00722; MetaNetX MNXR189751

4. ATP:UMP phosphotransferase, EC 2.7.4.14, 2.7.4.22
   Adenosine 5-triphosphate + Uridine 5-phosphate ⇌ Adenosine 5-diphosphate + Uridine diphosphate  (chloroplast)
   Genes: AT3G18680
   Rhea 24400, 24401; KEGG R00158; MetaNetX MNXR188974

5. ATP:dTDP phosphotransferase, EC 2.7.4.6
   Adenosine 5-triphosphate + H+, proton + dTDP ⇌ Adenosine 5-diphosphate + dTTP  (chloroplast)
   Genes: NDPK3 or NDPK2 or AT4G23900
   Rhea 27682, 27683; KEGG R02093; MetaNetX MNXR101937

6. ATP:dCDP phosphotransferase, EC 2.7.4.6
   Adenosine 5-triphosphate + H+, proton + dCDP ⇌ Adenosine 5-diphosphate + dCTP  (chloroplast)
   Genes: NDPK3 or NDPK2 or AT4G23900
   Rhea 27678, 27679; KEGG R02326; MetaNetX MNXR101939

7. ATP:dUDP phosphotransferase, EC 2.7.4.6
   Adenosine 5-triphosphate + dUDP ⇌ Adenosine 5-diphosphate + dUTP  (chloroplast)
   Genes: NDPK3 or NDPK2 or AT4G23900
   Rhea 28582, 28583; KEGG R02331; MetaNetX MNXR101938

8. ATP:GMP phosphotransferase, EC 2.7.4.8
   Adenosine 5-triphosphate + GMP ⇌ Adenosine 5-diphosphate + Guanosine diphosphate + 2 H+, proton  (chloroplast)
   Genes: AT3G06200
   Rhea 20780, 20781; KEGG R00332; MetaNetX MNXR188119
   Note: Imported from aragem model, gpr from Uniprot

9. ATP:CMP phosphotransferase, EC 2.7.4.14, 2.7.4.25
   Adenosine 5-triphosphate + Cytidine 5-monophosphate ⇌ Adenosine 5-diphosphate + CDP  (chloroplast)
   Genes: A0A699GDF5
   Rhea 11600, 11601; KEGG R00512; MetaNetX MNXR190870
   Note: Imported from aragem model, gpr from Uniprot

10. 2'-deoxyadenosine 5'-diphosphate:oxidized-thioredoxin 2'-oxidoreductase, EC 1.17.4.1
   Adenosine 5-diphosphate + Thioredoxin → H2O, water + dADP + Thioredoxin disulfide  (chloroplast)
   KEGG R02017; MetaNetX MNXR146315
   Note: Evidence and GPR from Uniprot or BRENDA

11. ATP pyrophosphohydrolase, EC 3.1.4.1, 3.6.1.8, 3.6.1.9
   H2O, water + Adenosine 5-triphosphate → Diphosphate, Pyrophosphate + Adenosine 5-monophosphate + H+, proton  (chloroplast)
   Rhea 14245, 14246; KEGG R00087; MetaNetX MNXR145807

12. AMP:diphosphate phospho-D-ribosyltransferase, EC 2.4.2.7
   Diphosphate, Pyrophosphate + Adenosine 5-monophosphate ⇌ 5-Phosphoribosyl 1-pyrophosphate + Adenine  (chloroplast)
   Genes: APT1
   Rhea 16609, 16610; KEGG R00190; MetaNetX MNXR190607

13. UMP:diphosphate phospho-alpha-D-ribosyltransferase, EC 2.4.2.9
   Diphosphate, Pyrophosphate + Uridine 5-phosphate ⇌ Uracil + 5-Phosphoribosyl 1-pyrophosphate  (chloroplast)
   Genes: UPP
   Rhea 13017, 13018; KEGG R00966; MetaNetX MNXR198519

14. adenosine 5'-monophosphate phosphohydrolase, EC 3.1.3.5
   H2O, water + Adenosine 5-monophosphate → Orthophosphate + Adenosine  (chloroplast)
   Genes: GRMZM2G044819_T01.CDS or GRMZM2G044819_T02.CDS or GRMZM2G044819_T03.CDS
   Rhea 29375, 29376; KEGG R00183; MetaNetX MNXR188533
   Note: Evidence and GPR from Uniprot or BRENDA

15. ATP:adenosine 5'-phosphotransferase, EC 2.7.1.20
   Adenosine 5-triphosphate + Adenosine → Adenosine 5-diphosphate + Adenosine 5-monophosphate + H+, proton  (chloroplast)
   Genes: GRMZM2G144245_T01.CDS or GRMZM2G051842_T01.CDS or GRMZM2G171400_T01.CDS or GRMZM2G473104_T01.CDS or GRMZM2G072091_T01.CDS or GRMZM2G121128_T01.CDS or GRMZM2G051842_T02.CDS
   Rhea 20824, 20825; KEGG R00185; MetaNetX MNXR190585
   Note: Evidence and GPR from Uniprot or BRENDA

16. AMP aminohydrolase, EC 3.5.4.17, 3.5.4.6
   H2O, water + Adenosine 5-monophosphate + H+, proton → Ammonia + Inosine 5-Monophosphate  (chloroplast)
   Genes: Potri.006G102000 or Potri.016G119300 or Potri.010G034800
   Rhea 14777, 14778; KEGG R00181; MetaNetX MNXR190279
   Note: Evidence and GPR from Uniprot or BRENDA

17. IMP:NAD+ oxidoreductase, EC 1.1.1.205
   H2O, water + Nicotinamide adenine dinucleotide + H+, proton + Inosine 5-Monophosphate ⇌ Nicotinamide adenine dinucleotide - reduced + Xanthosine 5'-phosphate  (chloroplast)
   Genes: GRMZM2G035042_T01.CDS
   Rhea 11708, 11709; KEGG R01130; MetaNetX MNXR188253
   Note: Evidence and GPR from Uniprot or BRENDA

18. xanthosine-5'-phosphate:L-glutamine amido-ligase (AMP-forming), EC 6.3.5.2
   H2O, water + Adenosine 5-triphosphate + Glutamine + Xanthosine 5'-phosphate → Diphosphate, Pyrophosphate + Adenosine 5-monophosphate + Glutamate + 2 H+, proton + GMP  (chloroplast)
   Genes: GRMZM2G029573_T02.CDS or GRMZM2G029573_T03.CDS or GRMZM2G029573_T04.CDS or GRMZM2G147450_T03.CDS or GRMZM2G147450_T01.CDS or GRMZM2G147450_T02.CDS or GRMZM2G029573_T01.CDS
   Rhea 11680, 11681; KEGG R01231; MetaNetX MNXR188149
   Note: Evidence and GPR from Uniprot or BRENDA

19. ATP:dGDP phosphotransferase, EC 2.7.4.6
   Adenosine 5-triphosphate + H+, proton + dGDP → Adenosine 5-diphosphate + dGTP  (chloroplast)
   Genes: NDPK3 or NDPK2 or AT4G23900
   Rhea 27690, 27691; KEGG R01857; MetaNetX MNXR96118

20. ATP:dTMP phosphotransferase, EC 2.7.4.12, 2.7.4.9
   Adenosine 5-triphosphate + H+, proton + dTMP → Adenosine 5-diphosphate + dTDP  (chloroplast)
   Rhea 13517, 13518; KEGG R02094; MetaNetX MNXR97804
   Note: Imported from aragem model, gpr from Uniprot

21. ATP:deoxyuridine 5'-phosphotransferase, EC 2.7.1.145, 2.7.1.21
   Adenosine 5-triphosphate + H+, proton + Deoxyuridine → Adenosine 5-diphosphate + dUMP  (chloroplast)
   Rhea 28206, 28207; KEGG R02099; MetaNetX MNXR97817
   Note: Imported from aragem model, gpr from Uniprot

22. 5,10-methylenetetrahydrofolate,NADPH:dUMP C-methyltransferase, EC 2.1.1.148
   Nicotinamide adenine dinucleotide phosphate - reduced + H+, proton + 5,10-Methylenetetrahydrofolate + dUMP → Nicotinamide adenine dinucleotide phosphate + 5,6,7,8-Tetrahydrofolate + dTMP  (chloroplast)
   Genes: GRMZM2G003109_T01.CDS or GRMZM2G161337_T02.CDS or GRMZM2G161337_T01.CDS or GRMZM2G161337_T03.CDS or AC206201.3_FGT004.CDS
   Rhea 29043, 29044; KEGG R06613; MetaNetX MNXR188918
   Note: Evidence and GPR from Uniprot or BRENDA

23. 2'-deoxyguanosine 5'-diphosphate:oxidized-thioredoxin 2'-oxidoreductase, EC 1.17.4.1
   Guanosine diphosphate + 3 H+, proton + Thioredoxin → H2O, water + dGDP + Thioredoxin disulfide  (chloroplast)
   KEGG R02019; MetaNetX MNXR146321
   Note: Evidence and GPR from Uniprot or BRENDA

24. GTP phosphohydrolase, EC 3.6.1.5, 3.6.5.1, 3.6.5.2, 3.6.5.3
   H2O, water + Guanosine triphosphate → Orthophosphate + Guanosine diphosphate + H+, proton  (chloroplast)
   Genes: OtCpg00250
   Rhea 19669, 19670; KEGG R00335; MetaNetX MNXR188537
   Note: Imported from aragem model, gpr from Uniprot

25. 2'-deoxycytidine diphosphate:oxidized-thioredoxin 2'-oxidoreductase, EC 1.17.4.1
   3 H+, proton + CDP + Thioredoxin → H2O, water + dCDP + Thioredoxin disulfide  (chloroplast)
   KEGG R02024; MetaNetX MNXR146327
   Note: Evidence and GPR from Uniprot or BRENDA

26. cytidine-5'-monophosphate phosphohydrolase, EC 3.1.3.5, 3.1.3.91
   H2O, water + Cytidine 5-monophosphate → Orthophosphate + Cytidine  (chloroplast)
   Genes: GRMZM2G044819_T01.CDS or GRMZM2G044819_T02.CDS or GRMZM2G044819_T03.CDS
   Rhea 29367, 29368; KEGG R00511; MetaNetX MNXR188531
   Note: Evidence and GPR from Uniprot or BRENDA

27. ATP:cytidine 5'-phosphotransferase, EC 2.7.1.213, 2.7.1.48
   Adenosine 5-triphosphate + Cytidine → Adenosine 5-diphosphate + Cytidine 5-monophosphate + H+, proton  (chloroplast)
   Genes: UKL2 or UK/UPRT1
   Rhea 24674, 24675; KEGG R00513; MetaNetX MNXR190860
   Note: Imported from aragem model, gpr from Uniprot

28. dUTP nucleotidohydrolase, EC 3.6.1.23
   H2O, water + H+, proton + dUTP → Diphosphate, Pyrophosphate + dUMP  (chloroplast)
   Genes: unknown gene
   Rhea 10248, 10249; KEGG R02100; MetaNetX MNXR97822
   Note: Evidence and GPR from Uniprot or BRENDA

29. cytidine aminohydrolase, EC 3.5.4.5
   H2O, water + H+, proton + Cytidine → Ammonia + Uridine  (chloroplast)
   Genes: Potri.006G150600 or Potri.018G066400
   Rhea 16069, 16070; KEGG R01878; MetaNetX MNXR190856
   Note: Evidence and GPR from Uniprot or BRENDA

30. ATP:uridine 5'-phosphotransferase, EC 2.7.1.213, 2.7.1.48
   Adenosine 5-triphosphate + Uridine → Adenosine 5-diphosphate + H+, proton + Uridine 5-phosphate  (chloroplast)
   Genes: UKL2 or UK/UPRT1
   Rhea 16825, 16826; KEGG R00964; MetaNetX MNXR188986
   Note: Imported from aragem model, gpr from Uniprot

31. UTP:formate 2'-oxidoreductase, EC 1.1.98.6
   Formate + Uridine triphosphate + H+, proton → H2O, water + CO2, carbon dioxide + dUTP  (chloroplast)
   Rhea 51628, 51629; KEGG R11635; MetaNetX MNXR123408
   Note: Evidence and GPR from Uniprot or BRENDA

32. uridine 5'-monophosphate phosphohydrolase, EC 3.1.3.5
   H2O, water + Uridine 5-phosphate → Orthophosphate + Uridine  (chloroplast)
   Genes: GRMZM2G044819_T01.CDS or GRMZM2G044819_T02.CDS or GRMZM2G044819_T03.CDS
   Rhea 29359, 29360; KEGG R00963; MetaNetX MNXR188529
   Note: Evidence and GPR from Uniprot or BRENDA

33. GTP:uridine 5'-phosphotransferase, EC 2.7.1.48
   Guanosine triphosphate + Uridine → Guanosine diphosphate + H+, proton + Uridine 5-phosphate  (chloroplast)
   Genes: UKL2 or UK/UPRT1
   Rhea 27650, 27651; KEGG R00968; MetaNetX MNXR188988
   Note: Imported from aragem model, gpr from Uniprot

34. ATP:guanosine 5'-phosphotransferase, EC 2.7.1.73
   Adenosine 5-triphosphate + H+, proton + Guanosine → Adenosine 5-diphosphate + GMP  (chloroplast)
   Rhea 27710, 27711; KEGG R01228; MetaNetX MNXR188159
   Note: Evidence and GPR from Uniprot or BRENDA

35. guanosine 5'-monophosphate phosphohydrolase, EC 3.1.3.5
   H2O, water + GMP → Orthophosphate + 2 H+, proton + Guanosine  (chloroplast)
   Genes: GRMZM2G044819_T01.CDS or GRMZM2G044819_T02.CDS or GRMZM2G044819_T03.CDS
   Rhea 27714, 27715; KEGG R01227; MetaNetX MNXR188143
   Note: Evidence and GPR from Uniprot or BRENDA

36. deoxycytidine aminohydrolase, EC 3.5.4.5
   H2O, water + H+, proton + Deoxycytidine → Ammonia + Deoxyuridine  (chloroplast)
   Genes: Potri.006G150600 or Potri.018G066400
   Rhea 13433, 13434; KEGG R02485; MetaNetX MNXR97207
   Note: Evidence and GPR from Uniprot or BRENDA

37. dCMP aminohydrolase, EC 3.5.4.12
   H2O, water + H+, proton + dCMP → Ammonia + dUMP  (chloroplast)
   Genes: Potri.012G097800 or Potri.015G096400
   Rhea 22924, 22925; KEGG R01663; MetaNetX MNXR155691
   Note: Evidence and GPR from Uniprot or BRENDA

38. ATP:GDP phosphotransferase, EC 2.7.4.6
   Adenosine 5-triphosphate + Guanosine diphosphate → Adenosine 5-diphosphate + Guanosine triphosphate  (chloroplast)
   Genes: LOC125211145 or LOC125216662
   Rhea 27686, 27687; KEGG R00330; MetaNetX MNXR190718

39. GTP:cytidine 5'-phosphotransferase, EC 2.7.1.48
   Guanosine triphosphate + Cytidine → Guanosine diphosphate + Cytidine 5-monophosphate + H+, proton  (chloroplast)
   Genes: UKL2 or UK/UPRT1
   Rhea 28162, 28163; KEGG R00517; MetaNetX MNXR190862
   Note: Imported from aragem model, gpr from Uniprot

40. dCTP aminohydrolase, EC 3.5.4.13
   H2O, water + dCTP → Ammonia + 3 H+, proton + dUTP  (chloroplast)
   Rhea 22680, 22681; KEGG R02325; MetaNetX MNXR155694
   Note: Evidence and GPR from Uniprot or BRENDA

41. xanthosine-5'-phosphate:ammonia ligase (AMP-forming), EC 6.3.5.2
   Adenosine 5-triphosphate + Ammonia + Xanthosine 5'-phosphate → Diphosphate, Pyrophosphate + Adenosine 5-monophosphate + 2 H+, proton + GMP  (chloroplast)
   Rhea 18301, 18302; KEGG R01230; MetaNetX MNXR188147
   Note: Evidence and GPR from Uniprot or BRENDA

42. ATP:dADP phosphotransferase, EC 2.7.4.6
   Adenosine 5-triphosphate + dADP → Adenosine 5-diphosphate + dATP  (chloroplast)
   Genes: LOC125211145 or LOC125216662
   Rhea 27674, 27675; KEGG R01137; MetaNetX MNXR101940

43. ATP:CDP phosphotransferase, EC 2.7.4.6
   Adenosine 5-triphosphate + CDP → Adenosine 5-diphosphate + Cytidine triphosphate  (chloroplast)
   Genes: LOC125211145 or LOC125216662
   Rhea 25237, 25238; KEGG R00570; MetaNetX MNXR188503

44. ATP:UDP phosphotransferase, EC 2.7.4.6
   Adenosine 5-triphosphate + Uridine diphosphate → Adenosine 5-diphosphate + Uridine triphosphate  (chloroplast)
   Genes: LOC125211145 or LOC125216662
   Rhea 25098, 25099; KEGG R00156; MetaNetX MNXR188501

45. 2'-deoxyuridine 5'-diphosphate:oxidized-thioredoxin 2'-oxidoreductase, EC 1.17.4.1
   Uridine diphosphate + Thioredoxin → H2O, water + dUDP + Thioredoxin disulfide  (chloroplast)
   KEGG R02018; MetaNetX MNXR146333
   Note: Evidence and GPR from Uniprot or BRENDA

Subsystem: Nucleotide metabolism